One subsystem of Model Exported from COBRA Toolbox (hongzhonglu/yeast_GEM_multi_omics_analysis), a genome-scale metabolic model of Saccharomyces cerevisiae S288C: 30 reactions.

reaction | equation | compartment | EC | gene rule | PMID
phosphatidate (1-16:0, 2-16:1) transport, ER membrane-mitochondrial membrane | phosphatidate (1-16:0, 2-16:1) (s_2954) <-> phosphatidate (1-16:0, 2-16:1) (s_3092) | cytoplasm | - | - | -
phosphatidate (1-16:1, 2-16:1) transport, ER membrane-mitochondrial membrane | phosphatidate (1-16:1, 2-16:1) (s_2956) <-> phosphatidate (1-16:1, 2-16:1) (s_3097) | cytoplasm | - | - | -
phosphatidate (1-18:0, 2-16:1) transport, ER membrane-mitochondrial membrane | phosphatidate (1-18:0, 2-16:1) (s_2958) <-> phosphatidate (1-18:0, 2-16:1) (s_3099) | cytoplasm | - | - | -
phosphatidate (1-18:1, 2-16:1) transport, ER membrane-mitochondrial membrane | phosphatidate (1-18:1, 2-16:1) (s_2960) <-> phosphatidate (1-18:1, 2-16:1) (s_3101) | cytoplasm | - | - | -
phosphatidate (1-16:0, 2-18:1) transport, ER membrane-mitochondrial membrane | phosphatidate (1-16:0, 2-18:1) (s_2955) <-> phosphatidate (1-16:0, 2-18:1) (s_3103) | cytoplasm | - | - | -
phosphatidate (1-16:1, 2-18:1) transport, ER membrane-mitochondrial membrane | phosphatidate (1-16:1, 2-18:1) (s_2957) <-> phosphatidate (1-16:1, 2-18:1) (s_3105) | cytoplasm | - | - | -
phosphatidyl-L-serine (1-16:0, 2-16:1) transport, ER membrane-mitochondrial membrane | phosphatidyl-L-serine (1-16:0, 2-16:1) (s_3109) <-> phosphatidyl-L-serine (1-16:0, 2-16:1) (s_3128) | cytoplasm | - | - | -
phosphatidyl-L-serine (1-16:1, 2-16:1) transport, ER membrane-mitochondrial membrane | phosphatidyl-L-serine (1-16:1, 2-16:1) (s_3110) <-> phosphatidyl-L-serine (1-16:1, 2-16:1) (s_3131) | cytoplasm | - | - | -
phosphatidyl-L-serine (1-18:0, 2-16:1) transport, ER membrane-mitochondrial membrane | phosphatidyl-L-serine (1-18:0, 2-16:1) (s_3111) <-> phosphatidyl-L-serine (1-18:0, 2-16:1) (s_3133) | cytoplasm | - | - | -
phosphatidyl-L-serine (1-18:1, 2-16:1) transport, ER membrane-mitochondrial membrane | phosphatidyl-L-serine (1-18:1, 2-16:1) (s_3112) <-> phosphatidyl-L-serine (1-18:1, 2-16:1) (s_3135) | cytoplasm | - | - | -
phosphatidyl-L-serine (1-16:0, 2-18:1) transport, ER membrane-mitochondrial membrane | phosphatidyl-L-serine (1-16:0, 2-18:1) (s_3113) <-> phosphatidyl-L-serine (1-16:0, 2-18:1) (s_3137) | cytoplasm | - | - | -
phosphatidyl-L-serine (1-16:1, 2-18:1) transport, ER membrane-mitochondrial membrane | phosphatidyl-L-serine (1-16:1, 2-18:1) (s_3114) <-> phosphatidyl-L-serine (1-16:1, 2-18:1) (s_3139) | cytoplasm | - | - | -
phosphatidyl-L-serine (1-18:0, 2-18:1) transport, ER membrane-mitochondrial membrane | phosphatidyl-L-serine (1-18:0, 2-18:1) (s_3115) <-> phosphatidyl-L-serine (1-18:0, 2-18:1) (s_3141) | cytoplasm | - | - | -
phosphatidyl-L-serine (1-18:1, 2-18:1) transport, ER membrane-mitochondrial membrane | phosphatidyl-L-serine (1-18:1, 2-18:1) (s_3116) <-> phosphatidyl-L-serine (1-18:1, 2-18:1) (s_3143) | cytoplasm | - | - | -
phosphatidylethanolamine (1-16:0, 2-16:1) transport, mitochondrial membrane-ER membrane | phosphatidylethanolamine (1-16:0, 2-16:1) (s_3130) <-> phosphatidylethanolamine (1-16:0, 2-16:1) (s_3181) | cytoplasm | - | - | -
phosphatidylethanolamine (1-16:1, 2-16:1) transport, mitochondrial membrane-ER membrane | phosphatidylethanolamine (1-16:1, 2-16:1) (s_3132) <-> phosphatidylethanolamine (1-16:1, 2-16:1) (s_3185) | cytoplasm | - | - | -
phosphatidylethanolamine (1-18:0, 2-16:1) transport, mitochondrial membrane-ER membrane | phosphatidylethanolamine (1-18:0, 2-16:1) (s_3134) <-> phosphatidylethanolamine (1-18:0, 2-16:1) (s_3187) | cytoplasm | - | - | -
phosphatidylethanolamine (1-18:1, 2-16:1) transport, mitochondrial membrane-ER membrane | phosphatidylethanolamine (1-18:1, 2-16:1) (s_3136) <-> phosphatidylethanolamine (1-18:1, 2-16:1) (s_3189) | cytoplasm | - | - | -
phosphatidylethanolamine (1-16:0, 2-18:1) transport, mitochondrial membrane-ER membrane | phosphatidylethanolamine (1-16:0, 2-18:1) (s_3138) <-> phosphatidylethanolamine (1-16:0, 2-18:1) (s_3191) | cytoplasm | - | - | -
phosphatidylethanolamine (1-16:1, 2-18:1) transport, mitochondrial membrane-ER membrane | phosphatidylethanolamine (1-16:1, 2-18:1) (s_3140) <-> phosphatidylethanolamine (1-16:1, 2-18:1) (s_3193) | cytoplasm | - | - | -
phosphatidylethanolamine (1-18:0, 2-18:1) transport, mitochondrial membrane-ER membrane | phosphatidylethanolamine (1-18:0, 2-18:1) (s_3142) <-> phosphatidylethanolamine (1-18:0, 2-18:1) (s_3195) | cytoplasm | - | - | -
phosphatidylethanolamine (1-18:1, 2-18:1) transport, mitochondrial membrane-ER membrane | phosphatidylethanolamine (1-18:1, 2-18:1) (s_3144) <-> phosphatidylethanolamine (1-18:1, 2-18:1) (s_3197) | cytoplasm | - | - | -
phosphatidylcholine (1-16:0, 2-16:1) transport, ER membrane-mitochondrial membrane | phosphatidylcholine (1-16:0, 2-16:1) (s_3207) <-> phosphatidylcholine (1-16:0, 2-16:1) (s_3296) | cytoplasm | - | - | -
phosphatidylcholine (1-16:1, 2-16:1) transport, ER membrane-mitochondrial membrane | phosphatidylcholine (1-16:1, 2-16:1) (s_3208) <-> phosphatidylcholine (1-16:1, 2-16:1) (s_3298) | cytoplasm | - | - | -
phosphatidylcholine (1-18:0, 2-16:1) transport, ER membrane-mitochondrial membrane | phosphatidylcholine (1-18:0, 2-16:1) (s_3209) <-> phosphatidylcholine (1-18:0, 2-16:1) (s_3300) | cytoplasm | - | - | -
phosphatidylcholine (1-18:1, 2-16:1) transport, ER membrane-mitochondrial membrane | phosphatidylcholine (1-18:1, 2-16:1) (s_3210) <-> phosphatidylcholine (1-18:1, 2-16:1) (s_3302) | cytoplasm | - | - | -
phosphatidylcholine (1-16:0, 2-18:1) transport, ER membrane-mitochondrial membrane | phosphatidylcholine (1-16:0, 2-18:1) (s_3211) <-> phosphatidylcholine (1-16:0, 2-18:1) (s_3304) | cytoplasm | - | - | -
phosphatidylcholine (1-16:1, 2-18:1) transport, ER membrane-mitochondrial membrane | phosphatidylcholine (1-16:1, 2-18:1) (s_3212) <-> phosphatidylcholine (1-16:1, 2-18:1) (s_3305) | cytoplasm | - | - | -
phosphatidylcholine (1-18:0, 2-18:1) transport, ER membrane-mitochondrial membrane | phosphatidylcholine (1-18:0, 2-18:1) (s_3213) <-> phosphatidylcholine (1-18:0, 2-18:1) (s_3306) | cytoplasm | - | - | -
phosphatidylcholine (1-18:1, 2-18:1) transport, ER membrane-mitochondrial membrane | phosphatidylcholine (1-18:1, 2-18:1) (s_3214) <-> phosphatidylcholine (1-18:1, 2-18:1) (s_3307) | cytoplasm | - | - | -

Subsystem: Transport [erm, mm]